One subsystem of Path2Models BMID000000141907, a genome-scale metabolic model of Caldilinea aerophila (strain DSM 14535 / JCM 11387 / NBRC 104270 / STL-6-O1): 2 reactions and 4 genes.
The model assigns no subsystems; reactions are grouped by the KEGG pathway of their KEGG reaction, so a group may be only a fragment of its pathway. Arrows are two-way because the pipeline did not curate directions.

reaction | equation | compartment | EC | gene rule | PMID
L-tyrosine:2-oxoglutarate aminotransferase | 2-oxoglutarate + L-tyrosine zwitterion ⇌ 3-(4-hydroxyphenyl)pyruvate + L-glutamate | intracellular | 2.6.1.1, 2.6.1.5, 2.6.1.57, 2.6.1.9 | CLDAP_09290 or CLDAP_22110 or CLDAP_36640 | -
Prephenate:NAD+ oxidoreductase(decarboxylating) | prephenate + NAD(+) ⇌ NADH(2-) + CO(2) + 3-(4-hydroxyphenyl)pyruvate | intracellular | 1.3.1.12, 1.3.1.43, 1.3.1.52 | CLDAP_21740 | -

Genes: CLDAP_09290, CLDAP_22110, CLDAP_36640, CLDAP_21740

Subsystem: Novobiocin biosynthesis